A KEGG organism pathway
Organism: Pseudomonas sp. Stari2 (Prokaryotes > Bacteria > other Gammaproteobacteria > Pseudomonas)
Projected from a reference pathway through KEGG orthologs, so not all of it need apply to this organism.
Only part of this genome's gene assignments is listed here.

## Reactions
3-Hydroxyanthranilate => Cinnavalininate. 2 3-Hydroxyanthranilate + 4 Oxygen <=> Cinnavalininate + 2 Superoxide + 2 Hydrogen peroxide + 2 H+ (R02670, EC 1.11.1.21, 1.11.1.6). Catalysed by catalase: katE (NH234_01280), NH234_13025, NH234_19475, katB (NH234_25795), NH234_26655; catalase-peroxidase: katG (NH234_12735).
Indole-3-acetaldehyde => Indole-3-acetate. Indole-3-acetaldehyde + NAD+ + H2O <=> Indole-3-acetate + NADH + H+ (R02678, EC 1.2.1.3). Catalysed by aldehyde dehydrogenase (NAD+): NH234_13235, NH234_15045.
(Indol-3-yl)acetamide => Indole-3-acetate. (Indol-3-yl)acetamide + H2O <=> Indole-3-acetate + Ammonia (R03096, EC 3.5.1.4). Catalysed by amidase: NH234_17610, NH234_25100.
3-Indoleacetonitrile => Indole-3-acetate. 3-Indoleacetonitrile + 2 H2O <=> Indole-3-acetate + Ammonia (R03093, EC 3.5.5.1). Catalysed by nitrilase: NH234_15100, NH234_16225.
3-Hydroxykynurenamine => 4,8-Dihydroxyquinoline. 3-Hydroxykynurenamine + Oxygen <=> 4,8-Dihydroxyquinoline + Ammonia + Hydrogen peroxide (R04907, EC 1.4.3.4). Catalysed by monoamine oxidase: NH234_27835.
2-Oxoadipate => Glutaryl-CoA. 2-Oxoadipate + CoA + NAD+ <=> Glutaryl-CoA + CO2 + NADH + H+ (R01933, EC 1.2.1.-). Catalysed by dihydrolipoyl dehydrogenase: lpdA (NH234_00780), lpdA (NH234_09400), lpdA (NH234_18595); 2-oxoglutarate dehydrogenase E2 component (dihydrolipoamide succinyltransferase): odhB (NH234_09395).
Glutaryl-CoA => Crotonoyl-CoA. Glutaryl-CoA + Electron-transferring flavoprotein <=> Crotonoyl-CoA + Reduced electron-transferring flavoprotein + CO2 (R02488, EC 1.3.8.6). Catalysed by glutaryl-CoA dehydrogenase: NH234_01540.
Crotonoyl-CoA => (S)-3-Hydroxybutanoyl-CoA. (S)-3-Hydroxybutanoyl-CoA <=> Crotonoyl-CoA + H2O (R03026, EC 4.2.1.17). Catalysed by enoyl-CoA hydratase: NH234_14675; 3-hydroxyacyl-CoA dehydrogenase / enoyl-CoA hydratase / 3-hydroxybutyryl-CoA epimerase: NH234_10020; 3-hydroxyacyl-CoA dehydrogenase / enoyl-CoA hydratase / 3-hydroxybutyryl-CoA epimerase / enoyl-CoA isomerase: fadB (NH234_20515).
(S)-3-Hydroxybutanoyl-CoA => Acetoacetyl-CoA. (S)-3-Hydroxybutanoyl-CoA + NAD+ <=> Acetoacetyl-CoA + NADH + H+ (R01975, EC 1.1.1.35). Catalysed by 3-hydroxyacyl-CoA dehydrogenase / enoyl-CoA hydratase / 3-hydroxybutyryl-CoA epimerase: NH234_10020; 3-hydroxyacyl-CoA dehydrogenase / enoyl-CoA hydratase / 3-hydroxybutyryl-CoA epimerase / enoyl-CoA isomerase: fadB.
Acetoacetyl-CoA => Acetyl-CoA. 2 Acetyl-CoA <=> CoA + Acetoacetyl-CoA (R00238, EC 2.3.1.9). Catalysed by acetyl-CoA C-acetyltransferase: NH234_04200, NH234_10015, NH234_12110, NH234_14665.
5-Hydroxykynurenamine => 4,6-Dihydroxyquinoline. 5-Hydroxykynurenamine + H2O + Oxygen <=> 4,6-Dihydroxyquinoline + Ammonia + Hydrogen peroxide + H2O (R04908, EC 1.4.3.4). Catalysed by monoamine oxidase: NH234_27835.
Serotonin => 5-Hydroxyindoleacetaldehyde. Serotonin + H2O + Oxygen <=> 5-Hydroxyindoleacetaldehyde + Ammonia + Hydrogen peroxide (R02908, EC 1.4.3.4). Catalysed by monoamine oxidase: NH234_27835.
5-Hydroxyindoleacetaldehyde => 5-Hydroxyindoleacetate. 5-Hydroxyindoleacetaldehyde + NAD+ + H2O <=> 5-Hydroxyindoleacetate + H+ + NADH (R04903, EC 1.2.1.3). Catalysed by aldehyde dehydrogenase (NAD+): NH234_13235, NH234_15045.
Tryptamine => Indole-3-acetaldehyde. Tryptamine + H2O + Oxygen <=> Indole-3-acetaldehyde + Ammonia + Hydrogen peroxide (R02173, EC 1.4.3.4). Catalysed by monoamine oxidase: NH234_27835.

The pathway described above: Tryptophan metabolism - Pseudomonas sp. Stari2
KEGG pathway psdt00380
Class: Metabolism > Amino acid metabolism
